AGORA2 Sarcina nov ERR1022285: Thiamine metabolism
Organism: Sarcina nov ERR1022285
7 reactions and 11 genes.

- ATP + L-cysteine + 1-deoxy-D-xylulose 5-phosphate + L-tyrosine → 4-Hydroxy-benzyl alcohol + 4-Methyl-5-(2-phosphoethyl)-thiazole + L-alanine + AMP + CO2 + H2O + H+ + Diphosphate in the cytosol. thiazole phosphate synthesis, encoded by unknown genes and (ERR1022285.contigs.RAST.CDS.1988 or ERR1022285.contigs.RAST.CDS.1603 or ERR1022285.contigs.RAST.CDS.1470 or ERR1022285.contigs.RAST.CDS.1650 or ERR1022285.contigs.RAST.CDS.667 or ERR1022285.contigs.RAST.CDS.1517) and unknown genes.
- 2-Methyl-4-amino-5-hydroxymethylpyrimidine diphosphate + 4-Methyl-5-(2-phosphoethyl)-thiazole + H+ → Diphosphate + Thiamin monophosphate in the cytosol. thiamine-phosphate diphosphorylase (EC 2.5.1.3), encoded by ERR1022285.contigs.RAST.CDS.1496.
- ATP + Thiamin → AMP + H+ + Thiamine diphosphate in the cytosol. Thiamin Pyrophosphokinase (Ec 2.7.6.2), encoded by ERR1022285.contigs.RAST.CDS.3470.
- H2O + Thiamin → 4-Amino-5-hydroxymethyl-2-methylpyrimidine + 4-Methyl-5-(2-hydroxyethyl)-thiazole + H+ in the cytosol. thiaminase (EC 3.5.99.2), encoded by ERR1022285.contigs.RAST.CDS.1498.
- 4-Amino-5-hydroxymethyl-2-methylpyrimidine + ATP → 4-Amino-2-methyl-5-phosphomethylpyrimidine + ADP + H+ in the cytosol. hydroxymethylpyrimidine kinase (ATP) (EC 2.7.1.49), encoded by ERR1022285.contigs.RAST.CDS.1500.
- 4-Amino-2-methyl-5-phosphomethylpyrimidine + ATP → 2-Methyl-4-amino-5-hydroxymethylpyrimidine diphosphate + ADP in the cytosol. phosphomethylpyrimidine kinase (EC 2.7.4.7), encoded by ERR1022285.contigs.RAST.CDS.1500.
- 4-Methyl-5-(2-hydroxyethyl)-thiazole + ATP → 4-Methyl-5-(2-phosphoethyl)-thiazole + ADP + H+ in the cytosol. hydroxyethylthiazole kinase (EC 2.7.1.50), encoded by ERR1022285.contigs.RAST.CDS.1499.